One subsystem of 1236608.7 (emmamglass/PATHGENN), a genome-scale metabolic model of Moraxella catarrhalis BBH18: 17 reactions and 16 genes.
The model file names no subsystems; reactions are grouped by the subsystem or pathway that their identifiers have in BiGG, VMH, KEGG or MetaCyc, so a group may be only a fragment of its pathway.
The model names genes by KEGG entries, such as hgn:E6W36_08880. These are probably homologs, not this organism's own genes.

- 2-Oxosuccinamate + H2O <-> NH3 + Oxaloacetate in the cytosol. 2-Oxosuccinamate amidohydrolase (EC 3.5.1.-, 3.5.1.3), encoded by hgn:E6W36_08880.
- Oxaloacetate + L-Alanine -> Pyruvate + L-Aspartate in the cytosol. L-Alanine:Oxaloacetate Aminotransferase (EC 2.6.1.12), no gene assigned.
- L-Alanine + 2-Oxoglutarate <-> Pyruvate + L-Glutamate in the cytosol. ALT (EC 2.6.1.2), encoded by lhk:LHK_02491 or mct:MCR_1128.
- L-Alanine + Glyoxalate <-> Pyruvate + Glycine in the cytosol. Alanine--Glyoxylate Aminotransferase (EC 2.6.1.44), encoded by melm:C7H73_00375.
- 2 H2O + NADP + 1-Pyrroline-5-carboxylate <-> NADPH + L-Glutamate + H+ in the cytosol. (S)-1-Pyrroline-5-Carboxylate:Nadp+ Oxidoreductase (EC 1.5.1.12), encoded by mct:MCR_0915.
- 2 H2O + NAD + 1-Pyrroline-5-carboxylate <-> NADH + L-Glutamate + H+ in the cytosol. 1-Pyrroline-5-Carboxylate Dehydrogenase (EC 1.5.1.12), encoded by mct:MCR_0915.
- ATP + NH3 + L-Glutamate -> ADP + Phosphate + L-Glutamine + H+ in the cytosol. Glutamate-Ammonia Ligase (EC 6.3.1.2), encoded by mct:MCR_1090.
- H2O + L-Glutamine -> NH3 + L-Glutamate in the cytosol. GLUN (EC 3.5.1.2, 3.5.1.38, 6.3.5.4), encoded by mct:MCR_1126 or haxi:HAALTHF_04080n or mct:MCR_1119.
- H2O + NADP + L-Glutamate <-> NADPH + NH3 + 2-Oxoglutarate + H+ in the cytosol. Glutamate Dehydrogenase 2 (EC 1.4.1.3, 1.4.1.4), encoded by mct:MCR_0442.
- 2-Oxoglutaramate + H2O <-> NH3 + 2-Oxoglutarate in the cytosol. 2-Oxoglutaramate amidohydrolase (EC 3.5.1.-, 3.5.1.111, 3.5.1.3), encoded by hgn:E6W36_08880.
- L-Glutamine + D-fructose-6-phosphate <-> L-Glutamate + D-Glucosamine phosphate in the cytosol. Glucosamine--Fructose-6-Phosphate Aminotransferase (Isomerizing) (EC 2.6.1.16), encoded by mct:MCR_1798.
- ATP + L-Aspartate + Citrulline -> PPi + AMP + 2 H+ + L-Argininosuccinate in the cytosol. ARGSS (EC 6.3.4.5), encoded by mct:MCR_1330.
- L-Argininosuccinate <-> L-Arginine + Fumarate in the cytosol. 2-(Nomega-L-arginino)succinate arginine-lyase (fumarate-forming) (EC 4.3.2.1), encoded by mct:MCR_0017.
- H2O + O2 + L-Aspartate -> NH3 + H2O2 + Oxaloacetate in the cytosol. L-ASPARTATE-OXIDASE-RXN (EC 1.4.3.16, 1.4.3.2), encoded by mct:MCR_0795.
- 4-Oxobutanoate + H2O + NADP <-> Succinate + NADPH + 2 H+ in the cytosol. Succinate-Semialdehyde Dehydrogenase (Nad(P)+) (EC 1.2.1.16, 1.2.1.79), encoded by mct:MCR_0787.
- H2O + NAD + 4-Oxobutanoate <-> NADH + Succinate + 2 H+ in the cytosol. Succinate-semialdehyde dehydrogenase (EC 1.2.1.16, 1.2.1.24), encoded by mct:MCR_0787.
- L-Asparagine + H2O -> NH3 + L-Aspartate in the cytosol. ASNN (EC 3.5.1.1, 3.5.1.38), encoded by mct:MCR_1242.

Subsystem: Alanine, aspartate and glutamate metabolism